Metabolic pathways - Microbacterium binotii (part 3 of 7)
KEGG pathway mbin01100
Organism: Microbacterium binotii (Prokaryotes > Bacteria > Actinomycetota > Microbacterium)
The steps and any description are KEGG's general ones. This genome's genes are matched to them by orthology.
Only part of this genome's gene assignments is listed here.

beta-Oxidation (module M00087, partly present):
(8) 3-Oxotetradecanoyl-CoA <=> Lauroyl-CoA + Acetyl-CoA. Lauroyl-CoA + Acetyl-CoA <=> CoA + 3-Oxotetradecanoyl-CoA (R03858, EC 2.3.1.16). Catalysed by acetyl-CoA acyltransferase: LXM64_08985, LXM64_14170.
(9) Lauroyl-CoA <=> 2-trans-Dodecenoyl-CoA. Lauroyl-CoA + FAD <=> 2-trans-Dodecenoyl-CoA + FADH2 (R03857, EC 1.3.3.6, 1.3.8.7). Catalysed by acyl-CoA oxidase: LXM64_01240; acyl-CoA dehydrogenase: LXM64_01160.
(10) 2-trans-Dodecenoyl-CoA <=> (S)-3-Hydroxydodecanoyl-CoA. (S)-3-Hydroxydodecanoyl-CoA <=> 2-trans-Dodecenoyl-CoA + H2O (R04170, EC 4.2.1.17). Catalysed by enoyl-CoA hydratase: LXM64_14165.
(11) (S)-3-Hydroxydodecanoyl-CoA <=> 3-Oxododecanoyl-CoA. Reaction R04741.
(12) 3-Oxododecanoyl-CoA <=> Decanoyl-CoA + Acetyl-CoA. Decanoyl-CoA + Acetyl-CoA <=> CoA + 3-Oxododecanoyl-CoA (R04742, EC 2.3.1.16). Catalysed by acetyl-CoA acyltransferase: LXM64_08985, LXM64_14170.
(13) Decanoyl-CoA <=> trans-Dec-2-enoyl-CoA. Decanoyl-CoA + FAD <=> trans-Dec-2-enoyl-CoA + FADH2 (R04754, EC 1.3.3.6, 1.3.8.7). Catalysed by acyl-CoA oxidase: LXM64_01240; acyl-CoA dehydrogenase: LXM64_01160.
(14) trans-Dec-2-enoyl-CoA <=> (S)-Hydroxydecanoyl-CoA. (S)-Hydroxydecanoyl-CoA <=> trans-Dec-2-enoyl-CoA + H2O (R04744, EC 4.2.1.17). Catalysed by enoyl-CoA hydratase: LXM64_14165.
(15) (S)-Hydroxydecanoyl-CoA <=> 3-Oxodecanoyl-CoA. Reaction R04743.
(16) 3-Oxodecanoyl-CoA <=> Octanoyl-CoA + Acetyl-CoA. Octanoyl-CoA + Acetyl-CoA <=> CoA + 3-Oxodecanoyl-CoA (R03778, EC 2.3.1.16). Catalysed by acetyl-CoA acyltransferase: LXM64_08985, LXM64_14170.
(17) Octanoyl-CoA <=> trans-Oct-2-enoyl-CoA. Octanoyl-CoA + FAD <=> trans-Oct-2-enoyl-CoA + FADH2 (R03777, EC 1.3.3.6, 1.3.8.7). Catalysed by acyl-CoA oxidase: LXM64_01240; acyl-CoA dehydrogenase: LXM64_01160.
(18) trans-Oct-2-enoyl-CoA <=> (S)-3-Hydroxyoctanoyl-CoA. (S)-3-Hydroxyoctanoyl-CoA <=> trans-Oct-2-enoyl-CoA + H2O (R04746, EC 4.2.1.17). Catalysed by enoyl-CoA hydratase: LXM64_14165.
(19) (S)-3-Hydroxyoctanoyl-CoA <=> 3-Oxooctanoyl-CoA. Reaction R04745.
(20) 3-Oxooctanoyl-CoA <=> Hexanoyl-CoA + Acetyl-CoA. Hexanoyl-CoA + Acetyl-CoA <=> CoA + 3-Oxooctanoyl-CoA (R04747, EC 2.3.1.16). Catalysed by acetyl-CoA acyltransferase: LXM64_08985, LXM64_14170.
(21) Hexanoyl-CoA <=> trans-Hex-2-enoyl-CoA. Hexanoyl-CoA + FAD <=> trans-Hex-2-enoyl-CoA + FADH2 (R04751, EC 1.3.3.6, 1.3.8.7). Catalysed by acyl-CoA oxidase: LXM64_01240; acyl-CoA dehydrogenase: LXM64_01160.
(22) trans-Hex-2-enoyl-CoA <=> (S)-Hydroxyhexanoyl-CoA. (S)-Hydroxyhexanoyl-CoA <=> trans-Hex-2-enoyl-CoA + H2O (R04749, EC 4.2.1.17). Catalysed by enoyl-CoA hydratase: LXM64_14165.
(23) (S)-Hydroxyhexanoyl-CoA <=> 3-Oxohexanoyl-CoA. Reaction R04748.
(24) 3-Oxohexanoyl-CoA <=> Butanoyl-CoA + Acetyl-CoA. Acetyl-CoA + Butanoyl-CoA <=> CoA + 3-Oxohexanoyl-CoA (R01177, EC 2.3.1.16, 2.3.1.9). Catalysed by acetyl-CoA C-acetyltransferase: LXM64_07140, LXM64_10730; acetyl-CoA acyltransferase: LXM64_08985, LXM64_14170.
(25) Butanoyl-CoA <=> Crotonoyl-CoA. Butanoyl-CoA + FAD <=> FADH2 + Crotonoyl-CoA (R01175, EC 1.3.3.6, 1.3.8.7). Catalysed by acyl-CoA oxidase: LXM64_01240; acyl-CoA dehydrogenase: LXM64_01160.
(26) Crotonoyl-CoA <=> (S)-3-Hydroxybutanoyl-CoA. (S)-3-Hydroxybutanoyl-CoA <=> Crotonoyl-CoA + H2O (R03026, EC 4.2.1.17). Catalysed by enoyl-CoA hydratase: LXM64_14165.
(27) (S)-3-Hydroxybutanoyl-CoA <=> Acetoacetyl-CoA. Reaction R01975.
(28) Acetoacetyl-CoA <=> Acetyl-CoA. Reaction R00238 (LXM64_07140, LXM64_10730, LXM64_08985, LXM64_14170), as in step 1 of module M00095.

Tetrahydrofolate biosynthesis, GTP => THF (module M00126, partly present):
(1) GTP <=> Formamidopyrimidine nucleoside triphosphate. GTP + H2O <=> Formamidopyrimidine nucleoside triphosphate (R00428, EC 3.5.4.16). Catalysed by GTP cyclohydrolase IA: LXM64_01415, LXM64_14935.
(2) Formamidopyrimidine nucleoside triphosphate <=> 2,5-Diaminopyrimidine nucleoside triphosphate. Formamidopyrimidine nucleoside triphosphate + H2O <=> 2,5-Diaminopyrimidine nucleoside triphosphate + Formate (R05046, EC 3.5.4.16). Catalysed by GTP cyclohydrolase IA: LXM64_01415, LXM64_14935.
(3) 2,5-Diaminopyrimidine nucleoside triphosphate <=> 2,5-Diamino-6-(5'-triphosphoryl-3',4'-trihydroxy-2'-oxopentyl)-amino-4-oxopyrimidine (R05048, EC 3.5.4.16). Catalysed by GTP cyclohydrolase IA: LXM64_01415, LXM64_14935.
(4) 2,5-Diamino-6-(5'-triphosphoryl-3',4'-trihydroxy-2'-oxopentyl)-amino-4-oxopyrimidine <=> 7,8-Dihydroneopterin 3'-triphosphate. 7,8-Dihydroneopterin 3'-triphosphate + H2O <=> 2,5-Diamino-6-(5'-triphosphoryl-3',4'-trihydroxy-2'-oxopentyl)-amino-4-oxopyrimidine (R04639, EC 3.5.4.16). Catalysed by GTP cyclohydrolase IA: LXM64_01415, LXM64_14935.
(5) 7,8-Dihydroneopterin 3'-triphosphate <=> Dihydroneopterin phosphate. Reaction R04638.
(6) Dihydroneopterin phosphate <=> 7,8-Dihydroneopterin. Reaction R04621.
(7) 7,8-Dihydroneopterin <=> 6-(Hydroxymethyl)-7,8-dihydropterin. 7,8-Dihydroneopterin <=> Glycolaldehyde + 6-(Hydroxymethyl)-7,8-dihydropterin (R03504, EC 4.1.2.25). Catalysed by 7,8-dihydroneopterin aldolase/epimerase/oxygenase: folB (LXM64_01425).
(8) 6-(Hydroxymethyl)-7,8-dihydropterin <=> 6-Hydroxymethyl-7,8-dihydropterin diphosphate. ATP + 6-(Hydroxymethyl)-7,8-dihydropterin <=> AMP + 6-Hydroxymethyl-7,8-dihydropterin diphosphate (R03503, EC 2.7.6.3). Catalysed by 2-amino-4-hydroxy-6-hydroxymethyldihydropteridine diphosphokinase: folK (LXM64_01430).
(9) From the product of step 7: 6-(Hydroxymethyl)-7,8-dihydropterin <=> Dihydropteroate. 6-(Hydroxymethyl)-7,8-dihydropterin + 4-Aminobenzoate <=> Dihydropteroate + H2O (R03066, EC 2.5.1.15). Catalysed by dihydropteroate synthase: folP (LXM64_01420).
(10) From the product of step 8: 6-Hydroxymethyl-7,8-dihydropterin diphosphate <=> Dihydropteroate. 6-Hydroxymethyl-7,8-dihydropterin diphosphate + 4-Aminobenzoate <=> Diphosphate + Dihydropteroate (R03067, EC 2.5.1.15). Catalysed by dihydropteroate synthase: folP.
(11) Dihydropteroate <=> Dihydrofolate. ATP + Dihydropteroate + L-Glutamate <=> ADP + Orthophosphate + Dihydrofolate (R02237, EC 6.3.2.12, 6.3.2.17). Catalysed by dihydrofolate synthase / folylpolyglutamate synthase: LXM64_09680.
(12) Dihydrofolate <=> Tetrahydrofolate. Reaction R00936 or R00939.

Heme biosynthesis, plants and bacteria, glutamate => heme (module M00121, partly present):
(1) L-Glutamate <=> L-Glutamyl-tRNA(Glu). tRNA(Glu) + L-Glutamate + ATP <=> L-Glutamyl-tRNA(Glu) + Diphosphate + AMP (R05578, EC 6.1.1.17). Catalysed by glutamyl-tRNA synthetase: gltX (LXM64_07240).
(2) L-Glutamyl-tRNA(Glu) <=> (S)-4-Amino-5-oxopentanoate. L-Glutamyl-tRNA(Glu) + NADPH + H+ <=> (S)-4-Amino-5-oxopentanoate + tRNA(Glu) + NADP+ (R04109, EC 1.2.1.70). Catalysed by glutamyl-tRNA reductase: LXM64_14445.
(3) (S)-4-Amino-5-oxopentanoate <=> 5-Aminolevulinate. 5-Aminolevulinate <=> (S)-4-Amino-5-oxopentanoate (R02272, EC 5.4.3.8). Catalysed by glutamate-1-semialdehyde 2,1-aminomutase: LXM64_02080, hemL (LXM64_14495).
(4) 5-Aminolevulinate <=> Porphobilinogen. 2 5-Aminolevulinate <=> Porphobilinogen + 2 H2O (R00036, EC 4.2.1.24). Catalysed by porphobilinogen synthase: hemB (LXM64_14490).
(5) Porphobilinogen <=> Hydroxymethylbilane. 4 Porphobilinogen + H2O <=> Hydroxymethylbilane + 4 Ammonia (R00084, EC 2.5.1.61). Catalysed by hydroxymethylbilane synthase: hemC (LXM64_14480).
(6) Hydroxymethylbilane <=> Uroporphyrinogen III. Hydroxymethylbilane <=> Uroporphyrinogen III + H2O (R03165, EC 4.2.1.75). Catalysed by uroporphyrinogen-III synthase: LXM64_14485.
(7) Uroporphyrinogen III <=> Coproporphyrinogen III. Uroporphyrinogen III <=> Coproporphyrinogen III + 4 CO2 (R03197, EC 4.1.1.37). Catalysed by uroporphyrinogen decarboxylase: hemE (LXM64_14450).
(8) Coproporphyrinogen III <=> Protoporphyrinogen IX. Reaction R03220 or R06895.
(9) Protoporphyrinogen IX <=> Protoporphyrin. Protoporphyrinogen IX + 3 Oxygen <=> Protoporphyrin + 3 Hydrogen peroxide (R03222, EC 1.3.3.4). Catalysed by protoporphyrinogen/coproporphyrinogen III oxidase: hemG (LXM64_14455).
(10) Protoporphyrin <=> Heme. Protoporphyrin + Fe2+ <=> Heme + 2 H+ (R00310, EC 4.98.1.1). Catalysed by protoporphyrin/coproporphyrin ferrochelatase: LXM64_07900.

Reductive citrate cycle (Arnon-Buchanan cycle) (module M00173, partly present):
(1) Acetyl-CoA <=> Pyruvate. Reaction R01196 or R10866.
(2) Pyruvate <=> Phosphoenolpyruvate. Reaction R00199 or R00206.
(3) Phosphoenolpyruvate <=> Oxaloacetate. Orthophosphate + Oxaloacetate <=> H2O + Phosphoenolpyruvate + CO2 (R00345, EC 4.1.1.31). Catalysed by phosphoenolpyruvate carboxylase: LXM64_05825.
* Alternative to steps 2-3: Pyruvate <=> Oxaloacetate. ATP + Pyruvate + HCO3- <=> ADP + Orthophosphate + Oxaloacetate (R00344, EC 6.4.1.1). Catalysed by pyruvate carboxylase: LXM64_10110.
(4) Oxaloacetate <=> (S)-Malate. Reaction R00342 (LXM64_01260), as in step 10 of module M00009.
(5) (S)-Malate <=> Fumarate. Reaction R01082 (LXM64_05965), as in step 9 of module M00009.
(6) Fumarate <=> Succinate. Reaction R02164 (sdhA, LXM64_12295, sdhC, LXM64_12285), as in step 8 of module M00009.
(7) Succinate <=> Succinyl-CoA. Reaction R00405 (sucD, sucC), as in step 7 of module M00009.
(8) Succinyl-CoA <=> 2-Oxoglutarate. Reaction R01197.
(9) 2-Oxoglutarate <=> Isocitrate. Reaction R00267 (LXM64_12530), as in step 3 of module M00009.
(10) Isocitrate <=> cis-Aconitate. Reaction R01900 (LXM64_09005), as in step 2 of module M00009.
(11) cis-Aconitate <=> Citrate. Reaction R01325 (LXM64_09005), as in step 2 of module M00009.
(12) Citrate <=> (3S)-Citryl-CoA. Reaction R01322.
(13) (3S)-Citryl-CoA <=> Oxaloacetate + Acetyl-CoA. Reaction R00354.

Riboflavin biosynthesis, plants and bacteria, GTP => riboflavin/FMN/FAD (module M00125, partly present):
(1) GTP <=> 2,5-Diamino-6-(5-phospho-D-ribosylamino)pyrimidin-4(3H)-one. GTP + 4 H2O <=> Formate + 2,5-Diamino-6-(5-phospho-D-ribosylamino)pyrimidin-4(3H)-one + 2 Orthophosphate (R00425, EC 3.5.4.25). Catalysed by GTP cyclohydrolase II: LXM64_10210; 3,4-dihydroxy 2-butanone 4-phosphate synthase / GTP cyclohydrolase II: ribA (LXM64_12350).
(2) 2,5-Diamino-6-(5-phospho-D-ribosylamino)pyrimidin-4(3H)-one <=> 5-Amino-6-(5'-phosphoribosylamino)uracil. 2,5-Diamino-6-(5-phospho-D-ribosylamino)pyrimidin-4(3H)-one + H2O <=> 5-Amino-6-(5'-phosphoribosylamino)uracil + Ammonia (R03459, EC 3.5.4.26). Catalysed by diaminohydroxyphosphoribosylaminopyrimidine deaminase / 5-amino-6-(5-phosphoribosylamino)uracil reductase: ribD (LXM64_12340).
(3) 5-Amino-6-(5'-phosphoribosylamino)uracil <=> 5-Amino-6-(5'-phospho-D-ribitylamino)uracil. 5-Amino-6-(5'-phospho-D-ribitylamino)uracil + NADP+ <=> 5-Amino-6-(5'-phosphoribosylamino)uracil + NADPH + H+ (R03458, EC 1.1.1.193). Catalysed by diaminohydroxyphosphoribosylaminopyrimidine deaminase / 5-amino-6-(5-phosphoribosylamino)uracil reductase: ribD.
(4) 5-Amino-6-(5'-phospho-D-ribitylamino)uracil <=> 5-Amino-6-(1-D-ribitylamino)uracil. Reaction R07280.
(5) New starting compound: D-Ribulose 5-phosphate <=> L-3,4-Dihydroxybutan-2-one 4-phosphate. D-Ribulose 5-phosphate <=> L-3,4-Dihydroxybutan-2-one 4-phosphate + Formate (R07281, EC 4.1.99.12). Catalysed by 3,4-dihydroxy 2-butanone 4-phosphate synthase / GTP cyclohydrolase II: ribA.
(6) 5-Amino-6-(1-D-ribitylamino)uracil + L-3,4-Dihydroxybutan-2-one 4-phosphate <=> 6,7-Dimethyl-8-(D-ribityl)lumazine. 5-Amino-6-(1-D-ribitylamino)uracil + L-3,4-Dihydroxybutan-2-one 4-phosphate <=> 6,7-Dimethyl-8-(D-ribityl)lumazine + 2 H2O + Orthophosphate (R04457, EC 2.5.1.78). Catalysed by 6,7-dimethyl-8-ribityllumazine synthase: ribH (LXM64_12355).
(7) 6,7-Dimethyl-8-(D-ribityl)lumazine <=> Riboflavin. 2 6,7-Dimethyl-8-(D-ribityl)lumazine <=> Riboflavin + 5-Amino-6-(1-D-ribitylamino)uracil (R00066, EC 2.5.1.9). Catalysed by riboflavin synthase: LXM64_12345.
(8) Riboflavin <=> FMN. ATP + Riboflavin <=> ADP + FMN (R00549, EC 2.7.1.26). Catalysed by riboflavin kinase / FMN adenylyltransferase: LXM64_11225.
(9) FMN <=> FAD. ATP + FMN <=> Diphosphate + FAD (R00161, EC 2.7.7.2). Catalysed by riboflavin kinase / FMN adenylyltransferase: LXM64_11225.

Heme biosynthesis, bacteria, glutamyl-tRNA => coproporphyrin III => heme (module M00926, partly present):
(1) L-Glutamyl-tRNA(Glu) <=> (S)-4-Amino-5-oxopentanoate. Reaction R04109 (LXM64_14445), as in step 2 of module M00121.
(2) (S)-4-Amino-5-oxopentanoate <=> 5-Aminolevulinate. Reaction R02272 (LXM64_02080, hemL), as in step 3 of module M00121.
(3) 5-Aminolevulinate <=> Porphobilinogen. Reaction R00036 (hemB), as in step 4 of module M00121.
(4) Porphobilinogen <=> Hydroxymethylbilane. Reaction R00084 (hemC), as in step 5 of module M00121.
(5) Hydroxymethylbilane <=> Uroporphyrinogen III. Reaction R03165 (LXM64_14485), as in step 6 of module M00121.
(6) Uroporphyrinogen III <=> Coproporphyrinogen III. Reaction R03197 (hemE), as in step 7 of module M00121.
(7) Coproporphyrinogen III <=> Coproporphyrin III. Coproporphyrinogen III + 3 Oxygen <=> Coproporphyrin III + 3 Hydrogen peroxide (R04178, EC 1.3.3.15). Catalysed by protoporphyrinogen/coproporphyrinogen III oxidase: hemG.
(8) Coproporphyrin III <=> Fe-coproporphyrin III. Fe-coproporphyrin III + 2 H+ <=> Coproporphyrin III + Fe2+ (R11329, EC 4.99.1.9). Catalysed by protoporphyrin/coproporphyrin ferrochelatase: LXM64_07900.
(9) Fe-coproporphyrin III <=> Heme. Reaction R11522.

Menaquinone biosynthesis, chorismate (+ polyprenyl-PP) => menaquinol (module M00116, partly present):
(1) Chorismate <=> Isochorismate (R01717, EC 5.4.4.2). Catalysed by isochorismate synthase: LXM64_03360.
(2) Isochorismate <=> 2-Succinyl-5-enolpyruvyl-6-hydroxy-3-cyclohexene-1-carboxylate. Isochorismate + 2-Oxoglutarate <=> 2-Succinyl-5-enolpyruvyl-6-hydroxy-3-cyclohexene-1-carboxylate + CO2 (R08165, EC 2.2.1.9). Catalysed by 2-succinyl-5-enolpyruvyl-6-hydroxy-3-cyclohexene-1-carboxylate synthase: menD (LXM64_03355).
(3) 2-Succinyl-5-enolpyruvyl-6-hydroxy-3-cyclohexene-1-carboxylate <=> (1R,6R)-6-Hydroxy-2-succinylcyclohexa-2,4-diene-1-carboxylate. Reaction R08166.
(4) (1R,6R)-6-Hydroxy-2-succinylcyclohexa-2,4-diene-1-carboxylate <=> 2-Succinylbenzoate. 2-Succinylbenzoate + H2O <=> (1R,6R)-6-Hydroxy-2-succinylcyclohexa-2,4-diene-1-carboxylate (R04031, EC 4.2.1.113). Catalysed by o-succinylbenzoate synthase: LXM64_03315.
(5) 2-Succinylbenzoate <=> 2-Succinylbenzoyl-CoA. ATP + 2-Succinylbenzoate + CoA <=> AMP + Diphosphate + 2-Succinylbenzoyl-CoA (R04030, EC 6.2.1.26). Catalysed by o-succinylbenzoate---CoA ligase: LXM64_03330.
(6) 2-Succinylbenzoyl-CoA <=> 1,4-Dihydroxy-2-naphthoyl-CoA. 2-Succinylbenzoyl-CoA <=> 1,4-Dihydroxy-2-naphthoyl-CoA + H2O (R07263, EC 4.1.3.36). Catalysed by naphthoate synthase: LXM64_03325.
(7) 1,4-Dihydroxy-2-naphthoyl-CoA <=> 1,4-Dihydroxy-2-naphthoate. Reaction R07262.
(8) 1,4-Dihydroxy-2-naphthoate + all-trans-Polyprenyl diphosphate <=> Demethylmenaquinol. all-trans-Polyprenyl diphosphate + 1,4-Dihydroxy-2-naphthoate <=> Demethylmenaquinol + Diphosphate + CO2 (R10757, EC 2.5.1.74). Catalysed by 1,4-dihydroxy-2-naphthoate polyprenyltransferase: LXM64_03335.
(9) Demethylmenaquinol <=> Menaquinol. Demethylmenaquinol + S-Adenosyl-L-methionine <=> Menaquinol + S-Adenosyl-L-homocysteine (R09736, EC 2.1.1.163). Catalysed by demethylmenaquinone methyltransferase / 2-methoxy-6-polyprenyl-1,4-benzoquinol methylase: LXM64_03365.

De novo pyrimidine biosynthesis, glutamine (+ PRPP) => UMP (module M00051, partly present):
(1) L-Glutamine <=> Carbamoyl phosphate. Reaction R00575 (carB, carA), as in step 2 of module M00978.
(2) Carbamoyl phosphate <=> N-Carbamoyl-L-aspartate. Carbamoyl phosphate + L-Aspartate <=> Orthophosphate + N-Carbamoyl-L-aspartate (R01397, EC 2.1.3.2). Catalysed by aspartate carbamoyltransferase catalytic subunit: LXM64_08620.
(3) N-Carbamoyl-L-aspartate <=> (S)-Dihydroorotate. (S)-Dihydroorotate + H2O <=> N-Carbamoyl-L-aspartate (R01993, EC 3.5.2.3). Catalysed by dihydroorotase: LXM64_08615.
(4) (S)-Dihydroorotate <=> Orotate. (S)-Dihydroorotate + Quinone <=> Orotate + Hydroquinone (R01868, EC 1.3.5.2). Catalysed by dihydroorotate dehydrogenase: LXM64_09925.
(5) Orotate + 5-Phospho-alpha-D-ribose 1-diphosphate <=> Orotidine 5'-phosphate. Orotidine 5'-phosphate + Diphosphate <=> Orotate + 5-Phospho-alpha-D-ribose 1-diphosphate (R01870, EC 2.4.2.10). Catalysed by orotate phosphoribosyltransferase: pyrE (LXM64_15170).
(6) Orotidine 5'-phosphate <=> UMP. Orotidine 5'-phosphate <=> UMP + CO2 (R00965, EC 4.1.1.23). Catalysed by orotidine-5'-phosphate decarboxylase: pyrF (LXM64_08595).

Leucine degradation, leucine => acetoacetate + acetyl-CoA (module M00036, partly present):
(1) L-Leucine <=> 4-Methyl-2-oxopentanoate. L-Leucine + 2-Oxoglutarate <=> 4-Methyl-2-oxopentanoate + L-Glutamate (R01090, EC 2.6.1.42). Catalysed by branched-chain amino acid aminotransferase: LXM64_07215.
(2) 4-Methyl-2-oxopentanoate + Enzyme N6-(lipoyl)lysine => [Dihydrolipoyllysine-residue (2-methylpropanoyl)transferase] S-(3-methylbutanoyl)dihydrolipoyllysine. 4-Methyl-2-oxopentanoate + Thiamin diphosphate <=> 3-Methyl-1-hydroxybutyl-ThPP + CO2 (R07601, EC 1.2.4.4). Catalysed by 2-oxoisovalerate dehydrogenase E1 component subunit alpha: LXM64_15655; 2-oxoisovalerate dehydrogenase E1 component subunit beta: LXM64_15650. Then: 3-Methyl-1-hydroxybutyl-ThPP + Enzyme N6-(lipoyl)lysine <=> [Dihydrolipoyllysine-residue (2-methylpropanoyl)transferase] S-(3-methylbutanoyl)dihydrolipoyllysine + Thiamin diphosphate (R07602, EC 1.2.4.4). Catalysed by 2-oxoisovalerate dehydrogenase E1 component subunit alpha: LXM64_15655; 2-oxoisovalerate dehydrogenase E1 component subunit beta: LXM64_15650.
(3) [Dihydrolipoyllysine-residue (2-methylpropanoyl)transferase] S-(3-methylbutanoyl)dihydrolipoyllysine <=> 3-Methylbutanoyl-CoA + Enzyme N6-(dihydrolipoyl)lysine. 3-Methylbutanoyl-CoA + Enzyme N6-(dihydrolipoyl)lysine <=> CoA + [Dihydrolipoyllysine-residue (2-methylpropanoyl)transferase] S-(3-methylbutanoyl)dihydrolipoyllysine (R04097, EC 2.3.1.168). Catalysed by 2-oxoisovalerate dehydrogenase E2 component (dihydrolipoyl transacylase): LXM64_15645.
(4) Enzyme N6-(dihydrolipoyl)lysine <=> Enzyme N6-(lipoyl)lysine. Reaction R07618 (lpdA), as in step 6 of module M00009.
(5) From the product of step 3: 3-Methylbutanoyl-CoA <=> 3-Methylcrotonyl-CoA. 3-Methylbutanoyl-CoA + FAD <=> 3-Methylcrotonyl-CoA + FADH2 (R04095, EC 1.3.8.7). Catalysed by acyl-CoA dehydrogenase: LXM64_01160.
(6) 3-Methylcrotonyl-CoA <=> 3-Methylglutaconyl-CoA. Reaction R04138.
(7) 3-Methylglutaconyl-CoA <=> (S)-3-Hydroxy-3-methylglutaryl-CoA. Reaction R02085.
(8) (S)-3-Hydroxy-3-methylglutaryl-CoA <=> Acetoacetate. Reaction R01360.

F420 biosynthesis, archaea (module M00378, partly present):
(1) 5-Amino-6-(1-D-ribitylamino)uracil <=> 5-Amino-5-(4-hydroxybenzyl)-6-(D-ribitylimino)-5,6-dihydrouracil. 5-Amino-6-(1-D-ribitylamino)uracil + L-Tyrosine + S-Adenosyl-L-methionine <=> 5-Amino-5-(4-hydroxybenzyl)-6-(D-ribitylimino)-5,6-dihydrouracil + Iminoglycine + L-Methionine + 5'-Deoxyadenosine (R12161, EC 2.5.1.147). Catalysed by FO synthase: cofG (LXM64_14320).
(2) 5-Amino-5-(4-hydroxybenzyl)-6-(D-ribitylimino)-5,6-dihydrouracil <=> 7,8-Didemethyl-8-hydroxy-5-deazariboflavin. 5-Amino-5-(4-hydroxybenzyl)-6-(D-ribitylimino)-5,6-dihydrouracil + S-Adenosyl-L-methionine <=> 7,8-Didemethyl-8-hydroxy-5-deazariboflavin + Ammonia + L-Methionine + 5'-Deoxyadenosine (R12162, EC 4.3.1.32). Catalysed by FO synthase: cofG.
(3) New starting compound: (2S)-2-Phospholactate <=> (2S)-Lactyl-2-diphospho-5'-guanosine. (2S)-2-Phospholactate + GTP <=> (2S)-Lactyl-2-diphospho-5'-guanosine + Diphosphate (R09397, EC 2.7.7.68). Catalysed by 2-phospho-L-lactate/phosphoenolpyruvate guanylyltransferase: LXM64_14335.
(4) (2S)-Lactyl-2-diphospho-5'-guanosine + 7,8-Didemethyl-8-hydroxy-5-deazariboflavin <=> Coenzyme F420-0. 7,8-Didemethyl-8-hydroxy-5-deazariboflavin + (2S)-Lactyl-2-diphospho-5'-guanosine <=> Coenzyme F420-0 + GMP (R09398, EC 2.7.8.28). Catalysed by LPPG:FO 2-phospho-L-lactate transferase: cofD (LXM64_14510).
(5) Coenzyme F420-0 <=> Coenzyme F420-1. Coenzyme F420-0 + GTP + L-Glutamate <=> Coenzyme F420-1 + GDP + Orthophosphate (R09399, EC 6.3.2.31). Catalysed by coenzyme F420-0:L-glutamate ligase / coenzyme F420-1:gamma-L-glutamate ligase: cofE (LXM64_03890).
(6) Coenzyme F420-1 <=> Coenzyme F420. Coenzyme F420-1 + GTP + L-Glutamate <=> Coenzyme F420 + GDP + Orthophosphate (R09400, EC 6.3.2.34). Catalysed by coenzyme F420-0:L-glutamate ligase / coenzyme F420-1:gamma-L-glutamate ligase: cofE.

Xylene degradation, xylene => methylbenzoate (module M00537, partly present):
(1) p-Xylene <=> 4-Methylbenzyl alcohol. Reaction R05288.
(2) 4-Methylbenzyl alcohol <=> p-Tolualdehyde. 4-Methylbenzyl alcohol + NAD+ <=> p-Tolualdehyde + NADH + H+ (R05282, EC 1.1.1.90). Catalysed by aryl-alcohol dehydrogenase: LXM64_00635, LXM64_14805.
(3) p-Tolualdehyde <=> Toluate. p-Tolualdehyde + NADP+ + H2O <=> Toluate + NADPH + H+ (R05289, EC 1.2.1.28). Catalysed by benzaldehyde dehydrogenase (NAD): LXM64_14855.
(4) New starting compound: o-Xylene <=> 2-Methylbenzyl alcohol. Reaction R05442.
(5) 2-Methylbenzyl alcohol <=> 2-Methylbenzaldehyde. 2-Methylbenzyl alcohol + NAD+ <=> 2-Methylbenzaldehyde + NADH + H+ (R05348, EC 1.1.1.90). Catalysed by aryl-alcohol dehydrogenase: LXM64_00635, LXM64_14805.
(6) 2-Methylbenzaldehyde <=> o-Toluate. 2-Methylbenzaldehyde + NADP+ + H2O <=> o-Toluate + NADPH + H+ (R05663, EC 1.2.1.28). Catalysed by benzaldehyde dehydrogenase (NAD): LXM64_14855.
(7) New starting compound: m-Xylene <=> 3-Methylbenzyl alcohol. Reaction R05443.
(8) 3-Methylbenzyl alcohol <=> 3-Methylbenzaldehyde. 3-Methylbenzyl alcohol + NAD+ <=> 3-Methylbenzaldehyde + NADH + H+ (R05347, EC 1.1.1.90). Catalysed by aryl-alcohol dehydrogenase: LXM64_00635, LXM64_14805.
(9) 3-Methylbenzaldehyde <=> m-Methylbenzoate. 3-Methylbenzaldehyde + NADP+ + H2O <=> m-Methylbenzoate + NADPH + H+ (R05664, EC 1.2.1.28). Catalysed by benzaldehyde dehydrogenase (NAD): LXM64_14855.

Trehalose biosynthesis, D-glucose-1P => trehalose (module M00565, partly present):
(1) D-Glucose 1-phosphate <=> ADP-glucose. ATP + D-Glucose 1-phosphate <=> Diphosphate + ADP-glucose (R00948, EC 2.7.7.27). Catalysed by glucose-1-phosphate adenylyltransferase: glgC (LXM64_08275).
(2) ADP-glucose <=> Amylose. Reaction R02421.
(3) Amylose <=> Starch (R02110, EC 2.4.1.18). Catalysed by 1,4-alpha-glucan branching enzyme: glgB (LXM64_07720).
(4) Starch <=> Maltodextrin. Starch + n H2O <=> (n+1) Maltodextrin (R11261, EC 3.2.1.68). Catalysed by isoamylase: glgX (LXM64_02225), glgX (LXM64_07730).
(5) Maltodextrin <=> 1-alpha-D-[(1->4)-alpha-D-Glucosyl](n-1)-alpha-D-glucopyranoside (R01824, EC 5.4.99.15). Catalysed by (1->4)-alpha-D-glucan 1-alpha-D-glucosylmutase: treY (LXM64_02230).
(6) 1-alpha-D-[(1->4)-alpha-D-Glucosyl](n-1)-alpha-D-glucopyranoside <=> alpha,alpha-Trehalose. 1-alpha-D-[(1->4)-alpha-D-Glucosyl](n-1)-alpha-D-glucopyranoside + H2O <=> alpha,alpha-Trehalose + Maltodextrin (R11256, EC 3.2.1.141). Catalysed by maltooligosyltrehalose trehalohydrolase: treZ (LXM64_02235).

Tryptophan biosynthesis, chorismate => tryptophan (module M00023, partly present):
(1) Chorismate <=> Anthranilate. Reaction R00985 or R00986.
(2) Anthranilate <=> N-(5-Phospho-D-ribosyl)anthranilate. N-(5-Phospho-D-ribosyl)anthranilate + Diphosphate <=> Anthranilate + 5-Phospho-alpha-D-ribose 1-diphosphate (R01073, EC 2.4.2.18). Catalysed by anthranilate phosphoribosyltransferase: trpD (LXM64_09855).
(3) N-(5-Phospho-D-ribosyl)anthranilate <=> 1-(2-Carboxyphenylamino)-1-deoxy-D-ribulose 5-phosphate (R03509, EC 5.3.1.24). Catalysed by phosphoribosyl isomerase A: priA.
(4) 1-(2-Carboxyphenylamino)-1-deoxy-D-ribulose 5-phosphate <=> Indoleglycerol phosphate. 1-(2-Carboxyphenylamino)-1-deoxy-D-ribulose 5-phosphate <=> Indoleglycerol phosphate + CO2 + H2O (R03508, EC 4.1.1.48). Catalysed by indole-3-glycerol phosphate synthase: trpC (LXM64_08525).
(5) Indoleglycerol phosphate <=> L-Tryptophan. L-Serine + Indoleglycerol phosphate <=> L-Tryptophan + D-Glyceraldehyde 3-phosphate + H2O (R02722, EC 4.2.1.20). Catalysed by tryptophan synthase alpha chain: trpA (LXM64_08515); tryptophan synthase beta chain: trpB (LXM64_08520).

Pyrimidine degradation, uracil => beta-alanine, thymine => 3-aminoisobutanoate (module M00046, partly present):
(1) Uracil <=> 5,6-Dihydrouracil. Reaction R00978 or R00977.
(2) 5,6-Dihydrouracil <=> 3-Ureidopropionate. 5,6-Dihydrouracil + H2O <=> 3-Ureidopropionate (R02269, EC 3.5.2.2). Catalysed by dihydropyrimidinase: hydA (LXM64_02380).
(3) 3-Ureidopropionate <=> beta-Alanine. 3-Ureidopropionate + H2O <=> beta-Alanine + CO2 + Ammonia (R00905, EC 3.5.1.6). Catalysed by beta-ureidopropionase: LXM64_02385.
(4) New starting compound: Thymine <=> (R)-5,6-Dihydrothymine. Reaction R01415 or R11026.
(5) (R)-5,6-Dihydrothymine <=> (R)-3-Ureidoisobutyrate. (R)-5,6-Dihydrothymine + H2O <=> (R)-3-Ureidoisobutyrate (R03055, EC 3.5.2.2). Catalysed by dihydropyrimidinase: hydA.
(6) (R)-3-Ureidoisobutyrate <=> (R)-3-Amino-2-methylpropanoate. (R)-3-Ureidoisobutyrate + H2O <=> (R)-3-Amino-2-methylpropanoate + CO2 + Ammonia (R04666, EC 3.5.1.6). Catalysed by beta-ureidopropionase: LXM64_02385.

Pantothenate biosynthesis, valine/L-aspartate => pantothenate (module M00119, partly present):
(1) L-Valine <=> 3-Methyl-2-oxobutanoic acid. Reaction R01214 (LXM64_07215), as in step 5 of module M00019.
(2) 3-Methyl-2-oxobutanoic acid <=> 2-Dehydropantoate. Reaction R01226.
(3) 2-Dehydropantoate <=> (R)-Pantoate. (R)-Pantoate + NADP+ <=> 2-Dehydropantoate + NADPH + H+ (R02472, EC 1.1.1.169). Catalysed by 2-dehydropantoate 2-reductase: LXM64_14780.
(4) New starting compound: L-Aspartate <=> beta-Alanine. L-Aspartate <=> beta-Alanine + CO2 (R00489, EC 4.1.1.15). Catalysed by glutamate decarboxylase: LXM64_13640.
(5) (R)-Pantoate + beta-Alanine <=> Pantothenate. ATP + (R)-Pantoate + beta-Alanine <=> AMP + Diphosphate + Pantothenate (R02473, EC 6.3.2.1). Catalysed by pantoate--beta-alanine ligase: panC (LXM64_01455).

Purine degradation, xanthine => urea (module M00546, partly present):
(1) Xanthine <=> Urate. Reaction R02103 or R02107.
(2) Urate <=> 5-Hydroxyisourate. Urate + NADH + H+ + Oxygen <=> 5-Hydroxyisourate + NAD+ + H2O (R09514, EC 1.14.13.113). Catalysed by FAD-dependent urate hydroxylase: hpxO (LXM64_09880).
(3) 5-Hydroxyisourate <=> 5-Hydroxy-2-oxo-4-ureido-2,5-dihydro-1H-imidazole-5-carboxylate. 5-Hydroxyisourate + H2O <=> 5-Hydroxy-2-oxo-4-ureido-2,5-dihydro-1H-imidazole-5-carboxylate (R06601, EC 3.5.2.17). Catalysed by 5-hydroxyisourate hydrolase: uraH (LXM64_00700).
(4) 5-Hydroxy-2-oxo-4-ureido-2,5-dihydro-1H-imidazole-5-carboxylate <=> (S)-Allantoin. 5-Hydroxy-2-oxo-4-ureido-2,5-dihydro-1H-imidazole-5-carboxylate <=> (S)-Allantoin + CO2 (R06604, EC 4.1.1.97). Catalysed by 2-oxo-4-hydroxy-4-carboxy-5-ureidoimidazoline decarboxylase: uraD (LXM64_00705).
(5) (S)-Allantoin <=> Allantoate. (S)-Allantoin + H2O <=> Allantoate (R02425, EC 3.5.2.5). Catalysed by allantoinase: allB (LXM64_00710).
(6) Allantoate <=> Urea. Reaction R02422.
